Leukotriene metabolism in Homo sapiens
Subsystem of Male whole body metabolic reconstruction, Harvetta. (Digital-Metabolic-Twin-Centre/gpuGEM), a genome-scale metabolic model of Homo sapiens. It holds 32 reactions and 9 genes.

1. Carbonyl Reductase (NADPH) (Colon_HMR_1280), EC 1.1.1.184
   NADP + "10,11-Dihydro-12-Epi-Leukotriene B4" ⇌ Hydrogen Ion + NADPH + "10,11-Dihydro-12-Oxo-Ltb4"  (cytosol)
   Genes: DHRS4 or CBR1 or CBR3

2. Carbonyl Reductase (NADPH) (Liver_HMR_1280), EC 1.1.1.184
   NADP + "10,11-Dihydro-12-Epi-Leukotriene B4" ⇌ Hydrogen Ion + NADPH + "10,11-Dihydro-12-Oxo-Ltb4"  (cytosol)
   Genes: DHRS4 or CBR1 or CBR3

3. Carbonyl Reductase (NADPH) (Gall_HMR_1280), EC 1.1.1.184
   NADP + "10,11-Dihydro-12-Epi-Leukotriene B4" ⇌ Hydrogen Ion + NADPH + "10,11-Dihydro-12-Oxo-Ltb4"  (cytosol)
   Genes: DHRS4 or CBR1 or CBR3

4. Carbonyl Reductase (NADPH) (Pancreas_HMR_1280), EC 1.1.1.184
   NADP + "10,11-Dihydro-12-Epi-Leukotriene B4" ⇌ Hydrogen Ion + NADPH + "10,11-Dihydro-12-Oxo-Ltb4"  (cytosol)
   Genes: DHRS4 or CBR1 or CBR3

5. Leukotriene-C4 Synthase (Kidney_HMR_1081), EC 4.4.1.20
   Leukotriene A4 + Glutathione → Leukotriene C4  (cytosol)
   Genes: LTC4S

6. Carbonyl Reductase (NADPH) (Kidney_HMR_1280), EC 1.1.1.184
   NADP + "10,11-Dihydro-12-Epi-Leukotriene B4" ⇌ Hydrogen Ion + NADPH + "10,11-Dihydro-12-Oxo-Ltb4"  (cytosol)
   Genes: DHRS4 or CBR1 or CBR3

7. Carbonyl Reductase (NADPH) (Spleen_HMR_1280), EC 1.1.1.184
   NADP + "10,11-Dihydro-12-Epi-Leukotriene B4" ⇌ Hydrogen Ion + NADPH + "10,11-Dihydro-12-Oxo-Ltb4"  (cytosol)
   Genes: DHRS4 or CBR1 or CBR3

8. Carbonyl Reductase (NADPH) (Brain_HMR_1280), EC 1.1.1.184
   NADP + "10,11-Dihydro-12-Epi-Leukotriene B4" ⇌ Hydrogen Ion + NADPH + "10,11-Dihydro-12-Oxo-Ltb4"  (cytosol)
   Genes: DHRS4 or CBR1 or CBR3

9. Carbonyl Reductase (NADPH) (Lung_HMR_1280), EC 1.1.1.184
   NADP + "10,11-Dihydro-12-Epi-Leukotriene B4" ⇌ Hydrogen Ion + NADPH + "10,11-Dihydro-12-Oxo-Ltb4"  (cytosol)
   Genes: DHRS4 or CBR1 or CBR3

10. Carbonyl Reductase (NADPH) (Muscle_HMR_1280), EC 1.1.1.184
   NADP + "10,11-Dihydro-12-Epi-Leukotriene B4" ⇌ Hydrogen Ion + NADPH + "10,11-Dihydro-12-Oxo-Ltb4"  (cytosol)
   Genes: DHRS4 or CBR1 or CBR3

11. Carbonyl Reductase (NADPH) (Skin_HMR_1280), EC 1.1.1.184
   NADP + "10,11-Dihydro-12-Epi-Leukotriene B4" ⇌ Hydrogen Ion + NADPH + "10,11-Dihydro-12-Oxo-Ltb4"  (cytosol)
   Genes: DHRS4 or CBR1 or CBR3

12. Carbonyl Reductase (NADPH) (Adipocytes_HMR_1280), EC 1.1.1.184
   NADP + "10,11-Dihydro-12-Epi-Leukotriene B4" ⇌ Hydrogen Ion + NADPH + "10,11-Dihydro-12-Oxo-Ltb4"  (cytosol)
   Genes: DHRS4 or CBR1 or CBR3

13. Carbonyl Reductase (NADPH) (Retina_HMR_1280), EC 1.1.1.184
   NADP + "10,11-Dihydro-12-Epi-Leukotriene B4" ⇌ Hydrogen Ion + NADPH + "10,11-Dihydro-12-Oxo-Ltb4"  (cytosol)
   Genes: DHRS4 or CBR1 or CBR3

14. Carbonyl Reductase (NADPH) (Heart_HMR_1280), EC 1.1.1.184
   NADP + "10,11-Dihydro-12-Epi-Leukotriene B4" ⇌ Hydrogen Ion + NADPH + "10,11-Dihydro-12-Oxo-Ltb4"  (cytosol)
   Genes: DHRS4 or CBR1 or CBR3

15. Carbonyl Reductase (NADPH) (Scord_HMR_1280), EC 1.1.1.184
   NADP + "10,11-Dihydro-12-Epi-Leukotriene B4" ⇌ Hydrogen Ion + NADPH + "10,11-Dihydro-12-Oxo-Ltb4"  (cytosol)
   Genes: DHRS4 or CBR1 or CBR3

16. Carbonyl Reductase (NADPH) (Agland_HMR_1280), EC 1.1.1.184
   NADP + "10,11-Dihydro-12-Epi-Leukotriene B4" ⇌ Hydrogen Ion + NADPH + "10,11-Dihydro-12-Oxo-Ltb4"  (cytosol)
   Genes: DHRS4 or CBR1 or CBR3

17. Carbonyl Reductase (NADPH) (Urinarybladder_HMR_1280), EC 1.1.1.184
   NADP + "10,11-Dihydro-12-Epi-Leukotriene B4" ⇌ Hydrogen Ion + NADPH + "10,11-Dihydro-12-Oxo-Ltb4"  (cytosol)
   Genes: DHRS4 or CBR1 or CBR3

18. Carbonyl Reductase (NADPH) (Thyroidgland_HMR_1280), EC 1.1.1.184
   NADP + "10,11-Dihydro-12-Epi-Leukotriene B4" ⇌ Hydrogen Ion + NADPH + "10,11-Dihydro-12-Oxo-Ltb4"  (cytosol)
   Genes: DHRS4 or CBR1 or CBR3

19. Gamma-Glutamyltransferase (Pthyroidgland_HMR_1084), EC 2.3.2.2
   Hydrogen Ion + Leukotriene C4 → Leukotriene D4 + 5-L-Gamma-Glutamyl Amino Acid  (extracellular space)
   Genes: GGT5 or GGT1 or GGT7 or GGT6 or GGT3P

20. Carbonyl Reductase (NADPH) (Pthyroidgland_HMR_1280), EC 1.1.1.184
   NADP + "10,11-Dihydro-12-Epi-Leukotriene B4" ⇌ Hydrogen Ion + NADPH + "10,11-Dihydro-12-Oxo-Ltb4"  (cytosol)
   Genes: DHRS4 or CBR1 or CBR3

21. Carbonyl Reductase (NADPH) (Stomach_HMR_1280), EC 1.1.1.184
   NADP + "10,11-Dihydro-12-Epi-Leukotriene B4" ⇌ Hydrogen Ion + NADPH + "10,11-Dihydro-12-Oxo-Ltb4"  (cytosol)
   Genes: DHRS4 or CBR1 or CBR3

22. Gamma-Glutamyltransferase (Ovary_HMR_1084), EC 2.3.2.2
   Hydrogen Ion + Leukotriene C4 → Leukotriene D4 + 5-L-Gamma-Glutamyl Amino Acid  (extracellular space)
   Genes: GGT5 or GGT1 or GGT7 or GGT6 or GGT3P

23. Carbonyl Reductase (NADPH) (Ovary_HMR_1280), EC 1.1.1.184
   NADP + "10,11-Dihydro-12-Epi-Leukotriene B4" ⇌ Hydrogen Ion + NADPH + "10,11-Dihydro-12-Oxo-Ltb4"  (cytosol)
   Genes: DHRS4 or CBR1 or CBR3

24. Carbonyl Reductase (NADPH) (Uterus_HMR_1280), EC 1.1.1.184
   NADP + "10,11-Dihydro-12-Epi-Leukotriene B4" ⇌ Hydrogen Ion + NADPH + "10,11-Dihydro-12-Oxo-Ltb4"  (cytosol)
   Genes: DHRS4 or CBR1 or CBR3

25. Carbonyl Reductase (NADPH) (Breast_HMR_1280), EC 1.1.1.184
   NADP + "10,11-Dihydro-12-Epi-Leukotriene B4" ⇌ Hydrogen Ion + NADPH + "10,11-Dihydro-12-Oxo-Ltb4"  (cytosol)
   Genes: DHRS4 or CBR1 or CBR3

26. Carbonyl Reductase (NADPH) (Bcells_HMR_1280), EC 1.1.1.184
   NADP + "10,11-Dihydro-12-Epi-Leukotriene B4" ⇌ Hydrogen Ion + NADPH + "10,11-Dihydro-12-Oxo-Ltb4"  (cytosol)
   Genes: DHRS4 or CBR1 or CBR3

27. Carbonyl Reductase (NADPH) (CD4Tcells_HMR_1280), EC 1.1.1.184
   NADP + "10,11-Dihydro-12-Epi-Leukotriene B4" ⇌ Hydrogen Ion + NADPH + "10,11-Dihydro-12-Oxo-Ltb4"  (cytosol)
   Genes: DHRS4 or CBR1 or CBR3

28. Carbonyl Reductase (NADPH) (Nkcells_HMR_1280), EC 1.1.1.184
   NADP + "10,11-Dihydro-12-Epi-Leukotriene B4" ⇌ Hydrogen Ion + NADPH + "10,11-Dihydro-12-Oxo-Ltb4"  (cytosol)
   Genes: DHRS4 or CBR1 or CBR3

29. Carbonyl Reductase (NADPH) (Monocyte_HMR_1280), EC 1.1.1.184
   NADP + "10,11-Dihydro-12-Epi-Leukotriene B4" ⇌ Hydrogen Ion + NADPH + "10,11-Dihydro-12-Oxo-Ltb4"  (cytosol)
   Genes: DHRS4 or CBR1 or CBR3

30. Carbonyl Reductase (NADPH) (Platelet_HMR_1280), EC 1.1.1.184
   NADP + "10,11-Dihydro-12-Epi-Leukotriene B4" ⇌ Hydrogen Ion + NADPH + "10,11-Dihydro-12-Oxo-Ltb4"  (cytosol)
   Genes: DHRS4 or CBR1 or CBR3

31. Leukotriene-C4 Synthase (RBC_HMR_1081), EC 4.4.1.20
   Leukotriene A4 + Glutathione → Leukotriene C4  (cytosol)
   Genes: LTC4S

32. Carbonyl Reductase (NADPH) (RBC_HMR_1280), EC 1.1.1.184
   NADP + "10,11-Dihydro-12-Epi-Leukotriene B4" ⇌ Hydrogen Ion + NADPH + "10,11-Dihydro-12-Oxo-Ltb4"  (cytosol)
   Genes: DHRS4 or CBR1 or CBR3

Genes: DHRS4, CBR1, CBR3, LTC4S, GGT5, GGT1, GGT7, GGT6, GGT3P